AAA023J06Balanced (celawson87/reverseEcology): genome-scale metabolic model of an organism or community that the file does not name
File AAA023J06Balanced.xml in the GitHub repository celawson87/reverseEcology.

The model has 338 reactions, 508 metabolites and 168 genes. Metabolites by compartment: cytoplasm 471, extracellular 37.

Subsystems (reactions, genes):
- mycolic acid synthesis|Fatty Acid Biosynthesis FASII: 52, 5
- Glycerolipid and Glycerophospholipid Metabolism in Bacteria: 26, 3
- ABC transporter dipeptide (TC 3.A.1.5.2): 19, 5
- Recycling of Peptidoglycan Amino Acids|Protein degradation: 18, 1
- Phosphate metabolism|Glycerolipid and Glycerophospholipid Metabolism in Bacteria: 16, 1
- Purine conversions|pyrimidine conversions: 12, 1
- Choline and Betaine Uptake and Betaine Biosynthesis: 7, 4
- Arginine Biosynthesis extended|Arginine Biosynthesis: 6, 5
- Methylglyoxal Metabolism|Glycerolipid and Glycerophospholipid Metabolism in Bacteria|Entner-Doudoroff Pathway|Pyruvate metabolism II: acetyl-CoA, acetogenesis from pyruvate: 6, 5
- Coenzyme A Biosynthesis|Branched-Chain Amino Acid Biosynthesis: 6, 1
- Proteorhodopsin|Polyprenyl Diphosphate Biosynthesis: 4, 1
- Reactions with no subsystem: 4, 4
- Branched-Chain Amino Acid Biosynthesis|Leucine Biosynthesis: 4, 4
- Succinate dehydrogenase: 4, 7
- Peptidoglycan Biosynthesis|Peptidoglycan Biosynthesis 2: 4, 3
- Fructooligosaccharides(FOS) and Raffinose Utilization|Melibiose Utilization|Galactosylceramide and Sulfatide metabolism: 4, 1
- Isobutyryl-CoA to Propionyl-CoA Module|Isoleucine degradation|Acetone Butanol Ethanol Synthesis|Acetyl-CoA fermentation to Butyrate|Valine degradation: 3, 2
- ABC transporter branched-chain amino acid (TC 3.A.1.4.1): 3, 3
- D-ribose utilization: 3, 1
- YgfZ|TCA Cycle|Succinate dehydrogenase|Serine-glyoxylate cycle: 3, 3
- Proteorhodopsin|Carotenoids: 3, 1
- Glycolysis and Gluconeogenesis, including Archaeal enzymes|Formaldehyde assimilation: Ribulose monophosphate pathway|Glycolysis and Gluconeogenesis|Sucrose Metabolism: 3, 1
- Glycerol and Glycerol-3-phosphate Uptake and Utilization: 3, 1
- NAD and NADP cofactor biosynthesis global: 3, 2
- Alanine biosynthesis|Leucine Biosynthesis|Isoleucine degradation|Aminotransferases:Aromatic Pathway and More, A work in progress|Pyruvate Alanine Serine Interconversions|Dehydrogenase complexes|Branched-Chain Amino Acid Biosynthesis|Leucine Degradation and HMG-CoA Metabolism|Methionine Salvage|Branched chain amino acid degradation regulons|Valine degradation: 3, 1
- Histidine Degradation: 3, 5
- Peptidoglycan Biosynthesis|Photorespiration (oxidative C2 cycle)|Glutamine synthetases|Peptidoglycan Biosynthesis 2|Glutamine, Glutamate, Aspartate and Asparagine Biosynthesis|Ammonia assimilation: 3, 1
- dTDP-rhamnose synthesis|Rhamnose containing glycans|linker unit-arabinogalactan synthesis: 3, 3
- Lysine Biosynthesis DAP Pathway: 3, 3
- pyrimidine conversions: 3, 2
- Protein Acetylation and Deacetylation in Bacteria|Methylcitrate cycle|Ketoisovalerate oxidoreductase|Pyruvate metabolism II: acetyl-CoA, acetogenesis from pyruvate: 3, 1
- D-gluconate and ketogluconates metabolism: 2, 1
- Phosphate metabolism|NAD and NADP cofactor biosynthesis global: 2, 1
- De Novo Purine Biosynthesis: 2, 2
- Inorganic Sulfur Assimilation|Cysteine Biosynthesis: 2, 2
- Calvin-Benson cycle|Pentose phosphate pathway: 2, 4
- Purine conversions|Menaquinone Biosynthesis via Futalosine: 2, 1
- Glycine and Serine Utilization|Glycine cleavage system|Photorespiration (oxidative C2 cycle): 2, 2
- Glycine and Serine Utilization|Auxin biosynthesis|Threonine degradation|Aromatic Amin Catabolism: 2, 1
- YgfZ|Methionine Biosynthesis|5-FCL-like protein|Acetyl-CoA pathway of CO2 fixation|One-carbon metabolism by tetrahydropterines|Serine-glyoxylate cycle: 2, 1
- Branched-Chain Amino Acid Biosynthesis: 2, 2
- Folate Biosynthesis|Folate Biosynthesis (Phoenix Copy)|5-FCL-like protein|One-carbon metabolism by tetrahydropterines|Serine-glyoxylate cycle: 2, 1
- NAD and NADP cofactor biosynthesis global|NAD regulation: 2, 2
- Polyprenyl Diphosphate Biosynthesis|Isoprenoid Biosynthesis: 2, 1
- N-linked Glycosylation in Bacteria|Lactose and Galactose Uptake and Utilization|Lacto-N-Biose I and Galacto-N-Biose Metabolic Pathway|Rhamnose containing glycans|linker unit-arabinogalactan synthesis: 2, 2
- Glycerolipid and Glycerophospholipid Metabolism in Bacteria|Glutaredoxins|Glycerol and Glycerol-3-phosphate Uptake and Utilization: 2, 1
- Fermentations: Lactate|Acetone Butanol Ethanol Synthesis|Glycerolipid and Glycerophospholipid Metabolism in Bacteria|Fermentations: Mixed acid: 2, 3
- Pseudomonas quinolone signal PQS|Chorismate: Intermediate for synthesis of PAPA antibiotics, PABA, anthranilate, 3-hydroxyanthranilate and more.|Tryptophan synthesis: 2, 1
- Branched-Chain Amino Acid Biosynthesis|Acetoin, butanediol metabolism: 2, 3
- Glycerate metabolism|D-galactarate, D-glucarate and D-glycerate catabolism|Allantoin degradation|Photorespiration (oxidative C2 cycle)|Allantoin Utilization: 2, 1
- Coenzyme A Biosynthesis: 2, 2
- Purine conversions: 2, 2
- Lysine Biosynthesis DAP Pathway|Threonine and Homoserine Biosynthesis: 2, 2
- Archaeal lipids: 2, 1
- Dehydrogenase complexes|Protein degradation: 1, 1
- Colanic acid biosynthesis: 1, 1
- Glycine and Serine Utilization|Serine Biosynthesis|Pyridoxin (Vitamin B6) Biosynthesis: 1, 2
- High affinity phosphate transporter and control of PHO regulon|P uptake (cyanobacteria)|Phosphate metabolism: 1, 4
- Peptidoglycan Biosynthesis|Type IV pilus|Peptidoglycan Biosynthesis 2: 1, 1
- Cysteine Biosynthesis: 1, 2
- Glutamine, Glutamate, Aspartate and Asparagine Biosynthesis: 1, 1
- Alanine biosynthesis|YgfZ|tRNA modification Bacteria|mcm5s2U biosynthesis in tRNA|Flavohaemoglobin|mnm5U34 biosynthesis bacteria|Fe-cluster assembly|tRNA modification yeast cytoplasmic|tRNA modification Archaea: 1, 1
- Arginine Biosynthesis extended: 1, 1
- Hyperosmotic potassium uptake|Potassium homeostasis: 1, 3
- Methionine Biosynthesis|Cysteine Biosynthesis: 1, 2
- Archaeal lipids|Carotenoids|Polyprenyl Diphosphate Biosynthesis: 1, 1
- Teichoic and lipoteichoic acids biosynthesis: 1, 1
- Protein Acetylation and Deacetylation in Bacteria|Methylcitrate cycle|Propionate-CoA to Succinate Module: 1, 1
- Folate Biosynthesis|Folate Biosynthesis (Phoenix Copy)|Pentose phosphate pathway: 1, 1
- Methionine Biosynthesis|Carbon monoxide induced hydrogenase: 1, 2
- Folate Biosynthesis|Folate Biosynthesis (Phoenix Copy)|Nucleoside triphosphate pyrophosphohydrolase MazG: 1, 1
- CMP-N-acetylneuraminate Biosynthesis|Streptococcus agalactiae virulome|Sialic Acid Metabolism: 1, 1
- Pyruvate metabolism I: anaplerotic reactions, PEP: 1, 1
- Phenylalanine and Tyrosine Branches from Chorismate: 1, 1
- Proline Synthesis|YgfZ|Proline, 4-hydroxyproline uptake and utilization: 1, 1
- Formate dehydrogenase|Formate hydrogenase|Bacterial cyanide production and tolerance mechanisms: 1, 1
- Proline Synthesis|Proline, 4-hydroxyproline uptake and utilization|Glutamate dehydrogenases|Glutamine, Glutamate, Aspartate and Asparagine Biosynthesis|Arginine and Ornithine Degradation: 1, 1
- Glycine reductase, sarcosine reductase and betaine reductase: 1, 1
- Experimental tye|Heme and Siroheme Biosynthesis: 1, 1
- Dehydrogenase complexes|Methionine Degradation|Pyruvate metabolism II: acetyl-CoA, acetogenesis from pyruvate: 1, 4
- Ammonia assimilation: 1, 1
- Dehydrogenase complexes|Pyruvate metabolism II: acetyl-CoA, acetogenesis from pyruvate: 1, 1
- Perosamine Synthesis Vibrio|Colanic acid biosynthesis: 1, 1
- Peptidoglycan Biosynthesis|Methicillin resistance in Staphylococci|Peptidoglycan Biosynthesis 2: 1, 2
- Proline Synthesis|Proline, 4-hydroxyproline uptake and utilization: 1, 1
- Vibrio Polysaccharide (VPS) Biosynthesis|Methionine Biosynthesis|Cysteine Biosynthesis: 1, 1
- MLST|Glycerolipid and Glycerophospholipid Metabolism in Bacteria|Dihydroxyacetone kinases|Glycerol and Glycerol-3-phosphate Uptake and Utilization: 1, 1
- Pyruvate Alanine Serine Interconversions: 1, 1
- Putrescine utilization pathways: 1, 1
- Lipid A-Ara4N pathway ( Polymyxin resistance )|Streptococcal Hyaluronic Acid Capsule|Sucrose Metabolism|Teichuronic acid biosynthesis: 1, 1
- Glutamate dehydrogenases|Glutamine, Glutamate, Aspartate and Asparagine Biosynthesis: 1, 1
- Histidine Degradation|Hydantoin metabolism: 1, 1
- Folate Biosynthesis|Folate Biosynthesis (Phoenix Copy): 1, 1
- Chorismate Synthesis|Phenylalanine synthesis: 1, 1
- Folate Biosynthesis|Folate Biosynthesis (Phoenix Copy)|Chorismate: Intermediate for synthesis of PAPA antibiotics, PABA, anthranilate, 3-hydroxyanthranilate and more.|Tryptophan synthesis: 1, 1
- Proline, 4-hydroxyproline uptake and utilization: 1, 1
- Inorganic Sulfur Assimilation: 1, 1
- Calvin-Benson cycle|Pentose phosphate pathway|D-ribose utilization|Dihydroxyacetone kinases: 1, 1
- Glycine and Serine Utilization|Glycine cleavage system|Photorespiration (oxidative C2 cycle)|YgfZ: 1, 1
- Maltose and Maltodextrin Utilization: 1, 1
- Thioredoxin-disulfide reductase|Glycine reductase, sarcosine reductase and betaine reductase|pyrimidine conversions|Wyeosine-MimG Biosynthesis: 1, 1
- Polyamine Metabolism|Putrescine utilization pathways: 1, 7
- Thiamin biosynthesis: 1, 1
- Pseudomonas quinolone signal PQS|NAD and NADP cofactor biosynthesis global|Tryptophan catabolism: 1, 1
- De Novo Pyrimidine Synthesis|YgfZ: 1, 1
- Formate hydrogenase: 1, 1
- HPr catabolite repression system: 1, 1
- CMP-N-acetylneuraminate Biosynthesis|Sialic Acid Metabolism: 1, 1
- Pseudomonas quinolone signal PQS|NAD and NADP cofactor biosynthesis global: 1, 1